One subsystem of 292.0 (lanl/friendlyNets), a genome-scale metabolic model of Burkholderia cepacia: 31 reactions and 53 genes.
The model file names no subsystems; reactions are grouped by the subsystem or pathway that their identifiers have in BiGG, VMH, KEGG or MetaCyc, so a group may be only a fragment of its pathway.

1. ATP:L-aspartate 4-phosphotransferase, EC 2.7.2.4
   ATP + L-Aspartate ⇌ 4-Phospho-L-aspartate + ADP  (cytosol)
   Genes: BURCE16_RS11260 [WP_027787050.1]

2. L-Aspartate-4-semialdehyde:NADP+ oxidoreductase (phosphorylating), EC 1.2.1.11
   NADPH + H+ + 4-Phospho-L-aspartate → NADP + Phosphate + L-Aspartate4-semialdehyde  (cytosol)
   Genes: WP_027791140.1

3. L-Homoserine:NAD+ oxidoreductase, EC 1.1.1.3
   L-Homoserine + NAD ⇌ NADH + H+ + L-Aspartate4-semialdehyde  (cytosol)
   Genes: BURCE16_RS09875 [WP_021156505.1] or WP_069255102.1

4. L-Homoserine:NADP+ oxidoreductase, EC 1.1.1.3
   NADP + L-Homoserine ⇌ NADPH + H+ + L-Aspartate4-semialdehyde  (cytosol)
   Genes: BURCE16_RS09875 [WP_021156505.1] or WP_069255102.1

5. ATP:(R)-glycerate 3-phosphotransferase, EC 2.7.1.31
   Glycerate + ATP → 3-Phosphoglycerate + ADP + H+  (cytosol)
   Genes: WP_059587829.1

6. 3-Phospho-D-glycerate:NAD+ 2-oxidoreductase, EC 1.1.1.95
   NAD + 3-Phosphoglycerate ⇌ 3-Phosphonooxypyruvate + NADH + H+  (cytosol)
   Genes: WP_069255014.1 or WP_027790641.1 or WP_021159860.1 or WP_069253215.1 or WP_059619675.1

7. 3-Phosphoserine:2-oxoglutarate aminotransferase, EC 2.6.1.52
   2-Oxoglutarate + phosphoserine ⇌ L-Glutamate + 3-Phosphonooxypyruvate  (cytosol)
   Genes: serC [WP_021157462.1]

8. Sarcosine:oxygen oxidoreductase (demethylating), EC 1.5.3.1
   Sarcosine + H2O + O2 → H2O2 + Glycine + Formaldehyde  (cytosol)
   Genes: (BURCE16_RS32020 [WP_006480591.1] and WP_021156330.1) or WP_048025495.1 or BURCE16_RS32025 [WP_027790629.1]

9. 5,10-Methylenetetrahydrofolate:glycine hydroxymethyltransferase, EC 2.1.2.1
   H2O + Glycine + 5-10-Methylenetetrahydrofolate ⇌ Tetrahydrofolate + L-Serine  (cytosol)
   Genes: WP_048026434.1 or WP_048026689.1

10. L-serine ammonia-lyase, EC 4.2.1.13, 4.3.1.17, 4.3.1.19
   L-Serine → NH3 + Pyruvate  (cytosol)
   Genes: WP_069253355.1 or ((WP_069254923.1 or BURCE16_RS00745 [WP_021164187.1]) and (WP_069254923.1 or BURCE16_RS00745 [WP_021164187.1])) or BURCE16_RS10610 [WP_021160381.1] or ilvA [WP_021161327.1]

11. L-Serine:pyruvate aminotransferase, EC 2.6.1.51
   Pyruvate + L-Serine ⇌ L-Alanine + Hydroxypyruvate  (cytosol)
   Genes: WP_069253257.1

12. D-Glycerate:NADP+ 2-oxidoreductase, EC 1.1.1.79, 1.1.1.81
   NADP + Glycerate ⇌ Hydroxypyruvate + NADPH + H+  (cytosol)
   Genes: WP_069253906.1 or WP_069253477.1

13. D-Glycerate:NAD+ 2-oxidoreductase, EC 1.1.1.26, 1.1.1.29, 1.1.1.81
   NAD + Glycerate ⇌ NADH + H+ + Hydroxypyruvate  (cytosol)
   Genes: WP_069253906.1 or WP_069253477.1

14. L-serine hydro-lyase [adding 1-C-(indol-3-yl)glycerol 3-phosphate; L-tryptophan and glyceraldehyde-3-phosphate-forming], EC 4.2.1.20
   L-Serine + Indoleglycerol phosphate → H2O + L-Tryptophan + Glyceraldehyde3-phosphate  (cytosol)
   Genes: WP_069254346.1 and trpA [WP_027791147.1]

15. L-serine hydro-lyase (adding homocysteine; L-cystathionine-forming), EC 4.2.1.22
   L-Serine + Homocysteine ⇌ (2R)-2-azaniumyl-4-{[(2R)-2-azaniumyl-2-carboxylatoethyl]sulfanyl}butanoate + H2O  (cytosol)
   Genes: BURCE16_RS09150 [WP_059588433.1]

16. S-aminomethyldihydrolipoylprotein:(6S)-tetrahydrofolate aminomethyltransferase (ammonia-forming), EC 2.1.2.10
   Tetrahydrofolate + S-Aminomethyldihydrolipoylprotein → Dihydrolipolprotein + NH3 + 5-10-Methylenetetrahydrofolate  (cytosol)
   Genes: gcvH [WP_021164191.1] and gcvT [WP_048025217.1]

17. glycine:oxygen oxidoreductase (deaminating), EC 1.4.3.19, 1.4.3.2, 1.4.3.3
   H2O + O2 + Glycine → NH3 + H2O2 + Glyoxalate  (cytosol)
   Genes: WP_069253165.1 or WP_059650952.1

18. glycine:lipoylprotein oxidoreductase (decarboxylating and acceptor-aminomethylating), EC 1.4.4.2
   Lipoylprotein + Glycine + H+ → S-Aminomethyldihydrolipoylprotein + CO2  (cytosol)
   Genes: WP_059490276.1

19. L-threonine acetaldehyde-lyase (glycine-forming), EC 4.1.2.5
   L-Threonine ⇌ Glycine + Acetaldehyde  (cytosol)
   Genes: WP_059487550.1

20. L-Allothreonine acetaldehyde-lyase, EC 4.1.2.48, 4.1.2.49, 4.1.2.5
   L-Allothreonine ⇌ Glycine + Acetaldehyde  (cytosol)
   Genes: WP_059487550.1

21. Acetyl-CoA:glycine C-acetyltransferase, EC 2.3.1.29
   Acetyl-CoA + Glycine → CoA + L-2-Amino-acetoacetate  (cytosol)
   Genes: WP_048021161.1

22. L-Threonine:NAD+ oxidoreductase, EC 1.1.1.103
   NAD + L-Threonine ⇌ NADH + H+ + L-2-Amino-acetoacetate  (cytosol)
   Genes: WP_069253968.1

23. Aminoacetone:oxygen oxidoreductase(deaminating)(flavin-containing), EC 1.4.3.21, 1.4.3.4
   Aminoacetone + H2O + O2 → 2-Oxopropanal + NH3 + H2O2  (cytosol)
   Genes: WP_069253538.1

24. ATP:L-homoserine O-phosphotransferase, EC 2.7.1.39
   ATP + L-Homoserine → O-Phospho-L-homoserine + ADP + H+  (cytosol)
   Genes: WP_059484080.1

25. O-phospho-L-homoserine phosphate-lyase (adding water;L-threonine-forming), EC 4.2.3.1, 4.2.99.2
   H2O + O-Phospho-L-homoserine → Phosphate + L-Threonine  (cytosol)
   Genes: thrC [WP_059494224.1]

26. L-threonine ammonia-lyase (2-oxobutanoate-forming), EC 4.3.1.19
   L-Threonine → 2-Oxobutyrate + NH3  (cytosol)
   Genes: WP_069253355.1 or ilvA [WP_021161327.1]

27. O-phospho-L-serine phosphohydrolase, EC 3.1.3.3
   phosphoserine + H2O → Phosphate + L-Serine  (cytosol)
   Genes: BURCE16_RS11855 [WP_021162444.1] or WP_021163291.1 or BURCE16_RS03610 [WP_021162206.1] or WP_069254109.1 or serB [WP_042975202.1] or WP_048026119.1

28. D-serine ammonia-lyase, EC 4.3.1.18
   D-Serine → NH3 + Pyruvate  (cytosol)
   Genes: WP_069254597.1 or BURCE16_RS14925 [WP_048023194.1]

29. choline dehydrogenase, EC 1.1.1.1
   NAD + Choline ⇌ NADH + H+ + Betaine aldehyde  (cytosol)
   Genes: WP_021161657.1 or WP_027788861.1 or WP_048024611.1 or WP_021157509.1 or WP_021160331.1

30. p-cumic alcohol:NAD+ oxidoreductase, EC 1.2.1.8
   Betaine aldehyde + H2O + NAD → BET + NADH + 2 H+  (cytosol)
   Genes: WP_069254903.1

31. p-Cumic alcohol:NADP+ oxidoreductase, EC 1.2.1.8
   H2O + NADP + Betaine aldehyde → NADPH + 2 H+ + BET  (cytosol)
   Genes: WP_069254903.1

Subsystem: Glycine, serine and threonine metabolism